Cardiolipin Biosynthesis CL(i-15:0/i-20:0/22:0/a-25:0) (SMP0528758)

Organism: Mus musculus
Category: Metabolite Pathway / Metabolic

Summary:
Cardiolipin (CL) is an important component of the inner mitochondrial membrane where it constitutes about 20% of the total lipid composition. It is essential for the optimal function of numerous enzymes that are involved in mitochondrial energy metabolism (Wikipedia). Cardiolipin biosynthesis occurs mainly in the mitochondria, but there also exists an alternative synthesis route for CDP-diacylglycerol that takes place in the endoplasmic reticulum. This second route may supplement this pathway. All membrane-localized enzymes are coloured dark green in the image. First, dihydroxyacetone phosphate (or glycerone phosphate) from glycolysis is used by the cytosolic enzyme glycerol-3-phosphate dehydrogenase [NAD(+)] to synthesize sn-glycerol 3-phosphate. Second, the mitochondrial outer membrane enzyme glycerol-3-phosphate acyltransferase esterifies an acyl-group to the sn-1 position of sn-glycerol 3-phosphate to form 1-acyl-sn-glycerol 3-phosphate (lysophosphatidic acid or LPA). Third, the enzyme 1-acyl-sn-glycerol-3-phosphate acyltransferase converts LPA into phosphatidic acid (PA or 1,2-diacyl-sn-glycerol 3-phosphate) by esterifying an acyl-group to the sn-2 position of the glycerol backbone. PA is then transferred to the inner mitochondrial membrane to continue cardiolipin synthesis. Fourth, magnesium-dependent phosphatidate cytidylyltransferase catalyzes the conversion of PA into CDP-diacylglycerol. Fifth, CDP-diacylglycerol--glycerol-3-phosphate 3-phosphatidyltransferase synthesizes phosphatidylglycerophosphate (PGP). Sixth, phosphatidylglycerophosphatase and protein-tyrosine phosphatase dephosphorylates PGP to form phosphatidylglycerol (PG). Last, cardiolipin synthase catalyzes the synthesis of cardiolipin by transferring a phosphatidyl group from a second CDP-diacylglycerol to PG. It requires a divalent metal cation cofactor.

Reactions among these elements:
1. Dihydroxyacetone phosphate + NADH => Glycerol 3-phosphate + NAD; enzyme: Glycerol-3-phosphate dehydrogenase [NAD(+)], cytoplasmic (Gpd1)
2. Isopentadecanoyl-CoA + Glycerol 3-phosphate => Coenzyme A + LysoPA(i-15:0/0:0); enzyme: Glycerol-3-phosphate acyltransferase

Proteins:
Glycerol-3-phosphate dehydrogenase [NAD(+)], cytoplasmic (Gpd1, P13707); Glycerol-3-phosphate dehydrogenase [NAD(+)], cytoplasmic (Gpd1, Q5DTS5); 1-Acyl-sn-glycerol-3-phosphate acyltransferase epsilon (Agpat5, Q9D1E8); 1-acyl-sn-glycerol-3-phosphate acyltransferase epsilon (Agpat5, Q8CGN6); Phosphatidate cytidylyltransferase 2 (Cds2, Q99L43); Phosphatidate cytidylyltransferase 2 (Cds2, Q6NSU1); CDP-diacylglycerol--glycerol-3-phosphate 3-phosphatidyltransferase, mitochondrial (Pgs1, Q8BHF7); CDP-diacylglycerol--glycerol-3-phosphate 3-phosphatidyltransferase, mitochondrial (Pgs1, Q8R4R7); Phosphatidylglycerophosphatase and protein-tyrosine phosphatase 1 (Ptpmt1, Q66GT5); Phosphatidylglycerophosphatase and protein-tyrosine phosphatase 1 (Ptpmt1, Q9D622); Glycerol-3-phosphate acyltransferase; Cardiolipin synthase

Genes in the diagram:
Gpam, Crls1

Metabolites:
CDP-DG(i-15:0/i-20:0); Coenzyme A; Cytidine monophosphate; Cytidine triphosphate; Dihydroxyacetone phosphate; Glycerol 3-phosphate; Hydrogen Ion; Isoeicosanoyl-CoA; Isopentadecanoyl-CoA; LysoPA(i-15:0/0:0); NAD; NADH; PG(16:0/16:0); Phosphate; Pyrophosphate; Water

References:
PMID 3027100, PMID 3755721, PMID 3015943, PMID 1721057, PMID 16682971, PMID 16141072